One subsystem of SRR9222281.asm1 (Gibbons-Lab/2021_microbiome_course_data), a genome-scale metabolic model of an organism or community that the file does not name: 8 reactions and 15 genes.
The model file names no subsystems; reactions are grouped by the subsystem or pathway that their identifiers have in BiGG, VMH, KEGG or MetaCyc, so a group may be only a fragment of its pathway.

1. CHOLD3
   Choline + NADP+ → Betaine aldehyde + H+ + NADPH  (cytosol)
   Genes: k141_261_22 or k141_492_45

2. BEF
   Betaine aldehyde + FAD + H2O → FADH2 + Glycine betaine + H+  (cytosol)
   Genes: k141_416_30

3. Betaine-aldehyde dehydrogenase, EC 1.2.1.8
   Betaine aldehyde + H2O + NAD+ → Glycine betaine + 2 H+ + NADH  (cytosol)
   Genes: k141_1242_22 or k141_416_31

4. DABAAT, EC 2.6.1.76
   L-2,4-Diaminobutanoate + 2-Oxoglutarate + H+ → L-Aspartate 4-semialdehyde + L-Glutamate  (cytosol)
   Genes: k141_481_63

5. Glycine-cleavage complex, EC 1.4.4.2
   Glycine + H+ + Lipoylprotein S2X → S Aminomethyldihydrolipoylprotein CH6NS2X + CO2  (cytosol)
   Genes: k141_1483_85 or (k141_1483_83 and k141_1483_85) or (k141_1483_84 and k141_1483_85) or (k141_1483_85 and k141_1585_140 and k141_1760_3)

6. 2-Oxobutanoate dehydrogenase, cytosolic
   2-Oxobutanoate + CoA + NAD+ → CO2 + NADH + Propanoyl-CoA  (cytosol)
   Genes: (k141_1285_2 and k141_1585_139) or (k141_1585_139 and k141_1585_140)

7. Serine racemase, EC 5.1.1.10, 5.1.1.18
   L-Serine ⇌ D-Serine  (cytosol)
   Genes: k141_1743_3

8. L-serine ammonia-lyase, EC 4.3.1.15, 4.3.1.17, 4.3.1.19
   L-Serine → H+ + Ammonia + Pyruvate  (cytosol)
   Genes: k141_1527_74

Subsystem: Glycine, serine and threonine metabolism